methylglyoxal degradation III in an organism or community that the file does not name
Subsystem of GCA_040096145.1 (dienerlab/2026_strain_course), a genome-scale metabolic model of an organism or community that the file does not name. It holds 27 reactions and 14 genes.

reaction | equation | compartment | EC | gene rule | PMID
Glycerol:NAD+ oxidoreductase | NAD + Glycerol <-> H+ + NADH + D-Glyceraldehyde | cytosol | 1.1.1.1 | JBBMFH010000005_1_43 or JBBMFH010000009_1_109 or JBBMFH010000012_1_48 or JBBMFH010000016_1_15 or JBBMFH010000016_1_4 or JBBMFH010000019_1_57 or JBBMFH010000020_1_18 or JBBMFH010000021_1_49 or JBBMFH010000022_1_122 or JBBMFH010000025_1_8 or JBBMFH010000036_1_31 or JBBMFH010000064_1_4 | -
Glycerol:NADP+ oxidoreductase | NADP + Glycerol <-> H+ + NADPH + D-Glyceraldehyde | cytosol | 1.1.1.21 | JBBMFH010000007_1_106 or JBBMFH010000009_1_109 or JBBMFH010000016_1_15 or JBBMFH010000016_1_4 or JBBMFH010000016_1_5 or JBBMFH010000019_1_57 or JBBMFH010000021_1_49 or JBBMFH010000022_1_122 or JBBMFH010000025_1_8 | -
Xylitol:NADP+ oxidoreductase | NADP + Xylitol <-> H+ + NADPH + Xylose | cytosol | 1.1.1.21 | JBBMFH010000009_1_109 or JBBMFH010000016_1_15 or JBBMFH010000016_1_4 or JBBMFH010000016_1_5 or JBBMFH010000022_1_122 or JBBMFH010000025_1_8 | -
L-Arabitol:NAD+ 1-oxidoreductase | NAD + L-Lyxitol <-> H+ + NADH + L-Arabinose | cytosol | 1.1.1.21 | JBBMFH010000009_1_109 or JBBMFH010000016_1_15 or JBBMFH010000016_1_4 or JBBMFH010000016_1_5 or JBBMFH010000022_1_122 or JBBMFH010000025_1_8 | -
L-Arabitol:NADP+ 1-oxidoreductase | NADP + L-Lyxitol <-> H+ + NADPH + L-Arabinose | cytosol | 1.1.1.21 | JBBMFH010000009_1_109 or JBBMFH010000016_1_15 or JBBMFH010000016_1_4 or JBBMFH010000016_1_5 or JBBMFH010000022_1_122 or JBBMFH010000025_1_8 | -
D-Glucitol:NADP+ 1-oxidoreductase | NADP + Sorbitol <-> H+ + D-Glucose + NADPH | cytosol | 1.1.1.21 | JBBMFH010000009_1_109 or JBBMFH010000016_1_15 or JBBMFH010000016_1_4 or JBBMFH010000016_1_5 or JBBMFH010000022_1_122 or JBBMFH010000025_1_8 | -
Propane-1,2-diol:NAD+ 1-oxidoreductase | NADP + 1,2-Propanediol <-> H+ + NADPH + Lactaldehyde | cytosol | 1.1.1.21 | JBBMFH010000007_1_106 or JBBMFH010000009_1_109 or JBBMFH010000016_1_15 or JBBMFH010000016_1_4 or JBBMFH010000016_1_5 or JBBMFH010000022_1_122 or JBBMFH010000025_1_8 | -
Lactaldehyde:NAD+ 1-oxidoreductase | NAD + Lactaldehyde <-> H+ + NADH + 2-Oxopropanal | cytosol | 1.1.1.21 | JBBMFH010000009_1_109 or JBBMFH010000016_1_15 or JBBMFH010000016_1_4 or JBBMFH010000016_1_5 or JBBMFH010000022_1_122 or JBBMFH010000025_1_8 | -
(R)-Lactaldehyde:NAD+ oxidoreductase | NAD + D-Lactaldehyde <-> H+ + NADH + 2-Oxopropanal | cytosol | 1.1.1.21 | JBBMFH010000009_1_109 or JBBMFH010000016_1_15 or JBBMFH010000016_1_4 or JBBMFH010000016_1_5 or JBBMFH010000022_1_122 or JBBMFH010000025_1_8 | -
aldose reductase (methylglyoxal) | H+ + NADPH + 2-Oxopropanal <-> NADP + Acetol | cytosol | 1.1.1.21 | JBBMFH010000009_1_109 or JBBMFH010000016_1_15 or JBBMFH010000016_1_4 or JBBMFH010000016_1_5 or JBBMFH010000022_1_122 or JBBMFH010000025_1_8 | -
Lactaldehyde:NAD+ 1-oxidoreductase | NAD + L-Lactaldehyde <-> H+ + NADH + 2-Oxopropanal | cytosol | 1.1.1.21 | JBBMFH010000009_1_109 or JBBMFH010000016_1_15 or JBBMFH010000016_1_4 or JBBMFH010000016_1_5 or JBBMFH010000022_1_122 or JBBMFH010000025_1_8 | -
Alditol:NAD+ 1-oxidoreductase | NAD + Alditol <-> H+ + NADH + Aldose | cytosol | 1.1.1.21 | JBBMFH010000009_1_109 or JBBMFH010000016_1_15 or JBBMFH010000016_1_4 or JBBMFH010000016_1_5 or JBBMFH010000022_1_122 or JBBMFH010000025_1_8 | -
Alditol:NADP+ 1-oxidoreductase | NADP + Alditol <-> H+ + NADPH + Aldose | cytosol | 1.1.1.21 | JBBMFH010000009_1_109 or JBBMFH010000016_1_15 or JBBMFH010000016_1_4 or JBBMFH010000016_1_5 or JBBMFH010000022_1_122 or JBBMFH010000025_1_8 | -
galactitol:NAD+ 1-oxidoreductase | H+ + NADH + Galactose <-> NAD + Dulcose | cytosol | 1.1.1.21 | JBBMFH010000009_1_109 or JBBMFH010000016_1_15 or JBBMFH010000016_1_4 or JBBMFH010000016_1_5 or JBBMFH010000022_1_122 or JBBMFH010000025_1_8 | -
galactitol:NADP+ 1-oxidoreductase | H+ + NADPH + Galactose <-> NADP + Dulcose | cytosol | 1.1.1.21 | JBBMFH010000009_1_109 or JBBMFH010000016_1_15 or JBBMFH010000016_1_4 or JBBMFH010000016_1_5 or JBBMFH010000022_1_122 or JBBMFH010000025_1_8 | -
galactitol:NAD+ 1-oxidoreductase | H+ + NADH + beta D-Galactose <-> NAD + Dulcose | cytosol | 1.1.1.21 | JBBMFH010000009_1_109 or JBBMFH010000016_1_15 or JBBMFH010000016_1_4 or JBBMFH010000016_1_5 or JBBMFH010000022_1_122 or JBBMFH010000025_1_8 | -
galactitol:NAD+ 1-oxidoreductase | H+ + NADH + alpha-D-Galactose <-> NAD + Dulcose | cytosol | 1.1.1.21 | JBBMFH010000009_1_109 or JBBMFH010000016_1_15 or JBBMFH010000016_1_4 or JBBMFH010000016_1_5 or JBBMFH010000022_1_122 or JBBMFH010000025_1_8 | -
galactitol:NADP+ 1-oxidoreductase | H+ + NADPH + beta D-Galactose <-> NADP + Dulcose | cytosol | 1.1.1.21 | JBBMFH010000009_1_109 or JBBMFH010000016_1_15 or JBBMFH010000016_1_4 or JBBMFH010000016_1_5 or JBBMFH010000022_1_122 or JBBMFH010000025_1_8 | -
galactitol:NADP+ 1-oxidoreductase | H+ + NADPH + alpha-D-Galactose <-> NADP + Dulcose | cytosol | 1.1.1.21 | JBBMFH010000009_1_109 or JBBMFH010000016_1_15 or JBBMFH010000016_1_4 or JBBMFH010000016_1_5 or JBBMFH010000022_1_122 or JBBMFH010000025_1_8 | -
xylitol:NADP+ oxidoreductase | NADP + Xylitol <-> H+ + NADPH + alpha-D-Xylose | cytosol | 1.1.1.21 | JBBMFH010000009_1_109 or JBBMFH010000016_1_15 or JBBMFH010000016_1_4 or JBBMFH010000016_1_5 or JBBMFH010000022_1_122 or JBBMFH010000025_1_8 | -
xylitol:NADP+ oxidoreductase | NADP + Xylitol <-> H+ + NADPH + beta-D-Xylose | cytosol | 1.1.1.21 | JBBMFH010000009_1_109 or JBBMFH010000016_1_15 or JBBMFH010000016_1_4 or JBBMFH010000016_1_5 or JBBMFH010000022_1_122 or JBBMFH010000025_1_8 | -
L-Arabitol:NAD+ 1-oxidoreductase | NAD + L-Lyxitol <-> H+ + NADH + beta-L-Arabinose | cytosol | 1.1.1.21 | JBBMFH010000009_1_109 or JBBMFH010000016_1_15 or JBBMFH010000016_1_4 or JBBMFH010000016_1_5 or JBBMFH010000022_1_122 or JBBMFH010000025_1_8 | -
L-Arabitol:NADP+ 1-oxidoreductase | NADP + L-Lyxitol <-> H+ + NADPH + beta-L-Arabinose | cytosol | 1.1.1.21 | JBBMFH010000009_1_109 or JBBMFH010000016_1_15 or JBBMFH010000016_1_4 or JBBMFH010000016_1_5 or JBBMFH010000022_1_122 or JBBMFH010000025_1_8 | -
L-Arabitol:NAD+ 1-oxidoreductase | NAD + L-Lyxitol <-> H+ + NADH + alpha-L-Arabinose | cytosol | 1.1.1.21 | JBBMFH010000009_1_109 or JBBMFH010000016_1_15 or JBBMFH010000016_1_4 or JBBMFH010000016_1_5 or JBBMFH010000022_1_122 or JBBMFH010000025_1_8 | -
L-Arabitol:NADP+ 1-oxidoreductase | NADP + L-Lyxitol <-> H+ + NADPH + alpha-L-Arabinose | cytosol | 1.1.1.21 | JBBMFH010000009_1_109 or JBBMFH010000016_1_15 or JBBMFH010000016_1_4 or JBBMFH010000016_1_5 or JBBMFH010000022_1_122 or JBBMFH010000025_1_8 | -
Propane-1,2-diol:NAD+ 1-oxidoreductase | NADP + (2S)-propane-1,2-diol <-> H+ + NADPH + L-Lactaldehyde | cytosol | 1.1.1.21 | JBBMFH010000007_1_106 or JBBMFH010000009_1_109 or JBBMFH010000016_1_15 or JBBMFH010000016_1_4 or JBBMFH010000016_1_5 or JBBMFH010000022_1_122 or JBBMFH010000025_1_8 | -
Propane-1,2-diol:NAD+ 1-oxidoreductase | NADP + (R)-1,2-Propanediol <-> H+ + NADPH + D-Lactaldehyde | cytosol | 1.1.1.21 | JBBMFH010000009_1_109 or JBBMFH010000016_1_15 or JBBMFH010000016_1_4 or JBBMFH010000016_1_5 or JBBMFH010000022_1_122 or JBBMFH010000025_1_8 | -